model (SysBioInra/RBApy): Fluorobenzoate degradation
Organism: Arabidopsis thaliana
3 reactions and 3 genes.

1. isoflavone reductase, putative, EC 1.3.1.-
   4-Fluorocyclohexadiene-cis,cis-1,2-diol + NAD+ => 4-Fluorocatechol + NADH + H+_c  (cytosol)
   Genes: AT1G75280 or PRR2 [AT4G13660]

2. dienelactone hydrolase family protein, EC 3.1.1.45
   5-Fluoromuconolactone + H2O_c => 2-Maleylacetate + Hydrofluoric acid  (cytosol)
   Genes: AT2G32520

3. dienelactone hydrolase family protein, EC 3.1.1.45
   4-Fluoromuconolactone + H2O_c => 2-Maleylacetate + Hydrofluoric acid  (cytosol)
   Genes: AT2G32520

Genes: AT1G75280, PRR2, AT2G32520